icosapentaenoate biosynthesis III (8-desaturase, mammals) in Nostoc punctiforme
Subsystem of Nostoc-punctiforme (paromita98/RECONSTRUCTION-OF-GENOME-SCALE-METABOLIC-MODEL), a genome-scale metabolic model of Nostoc punctiforme. It holds 33 reactions and 1 gene.

reaction | equation | compartment | EC | gene rule | PMID
Butanoate:CoA ligase (AMP-forming) | ATP + CoA + Butyrate → PPi + H+ + AMP + Butyryl-CoA | cytosol | 6.2.1.3 | NC_010628_1_2510864_2509407 | -
Palmitate:CoA ligase (AMP-forming) | ATP + CoA + Palmitate → PPi + H+ + AMP + Palmitoyl-CoA | cytosol | 6.2.1.3 | NC_010628_1_2510864_2509407 | -
FACOAL140(ISO) | ATP + CoA + fa1 → PPi + AMP + fa1coa | cytosol | 6.2.1.3 | NC_010628_1_2510864_2509407 | -
FACOAL150(anteiso) | ATP + CoA + fa4 → PPi + AMP + fa4coa | cytosol | 6.2.1.3 | NC_010628_1_2510864_2509407 | -
FACOAL150(ISO) | ATP + CoA + fa3 → PPi + AMP + fa3coa | cytosol | 6.2.1.3 | NC_010628_1_2510864_2509407 | -
FACOAL160(ISO) | ATP + CoA + fa6 → PPi + AMP + fa6coa | cytosol | 6.2.1.3 | NC_010628_1_2510864_2509407 | -
FACOAL170(anteiso) | ATP + CoA + fa12 → PPi + AMP + fa12coa | cytosol | 6.2.1.3 | NC_010628_1_2510864_2509407 | -
FACOAL170(ISO) | ATP + CoA + fa11 → PPi + AMP + fa11coa | cytosol | 6.2.1.3 | NC_010628_1_2510864_2509407 | -
acyl-coenzyme A ligase | ATP + CoA + Myristic acid → PPi + H+ + AMP + Myristoyl-CoA | cytosol | 6.2.1.3 | NC_010628_1_2510864_2509407 | -
fatty-acid-CoA ligase (decanoate transport via vectoral Co-A coupling) | ATP [cytosol] + CoA [cytosol] + H+ [extracellular space] + Decanoate [extracellular space] → PPi [cytosol] + 2 H+ [cytosol] + AMP [cytosol] + Decanoyl-CoA [cytosol] | several | 6.2.1.3 | NC_010628_1_2510864_2509407 | -
fatty-acid-CoA ligase (dodecanoate transport via vectoral Co-A coupling) | ATP [cytosol] + CoA [cytosol] + H+ [extracellular space] + ddca [extracellular space] → PPi [cytosol] + 2 H+ [cytosol] + AMP [cytosol] + Lauroyl-CoA [cytosol] | several | 6.2.1.3 | NC_010628_1_2510864_2509407 | -
fatty-acid-CoA ligase (tetradecanoate transport via vectoral Co-A coupling) | ATP [cytosol] + CoA [cytosol] + H+ [extracellular space] + Myristic acid [extracellular space] → PPi [cytosol] + 2 H+ [cytosol] + AMP [cytosol] + Myristoyl-CoA [cytosol] | several | 6.2.1.3 | NC_010628_1_2510864_2509407 | -
fatty-acid-CoA ligase (tetradecenoate transport via vectoral Co-A coupling) | ATP [cytosol] + CoA [cytosol] + H+ [extracellular space] + tetradecenoate [extracellular space] → PPi [cytosol] + H+ [cytosol] + AMP [cytosol] + Tetradecenoyl-CoA [cytosol] | several | 6.2.1.3 | NC_010628_1_2510864_2509407 | -
fatty-acid-CoA ligase (hexadecanoate transport via vectoral Co-A coupling) | ATP [cytosol] + CoA [cytosol] + H+ [extracellular space] + Palmitate [extracellular space] → PPi [cytosol] + 2 H+ [cytosol] + AMP [cytosol] + Palmitoyl-CoA [cytosol] | several | 6.2.1.3 | NC_010628_1_2510864_2509407 | -
fatty-acid-CoA ligase (hexadecenoate transport via vectoral Co-A coupling) | ATP [cytosol] + CoA [cytosol] + H+ [extracellular space] + hexadecenoate [extracellular space] → PPi [cytosol] + H+ [cytosol] + AMP [cytosol] + Hexadecenoyl-CoA [cytosol] | several | 6.2.1.3 | NC_010628_1_2510864_2509407 | -
fatty-acid-CoA ligase (octadecanoate transport via vectoral Co-A coupling) | ATP [cytosol] + CoA [cytosol] + H+ [extracellular space] + ocdca [extracellular space] → PPi [cytosol] + 2 H+ [cytosol] + AMP [cytosol] + strcoa [cytosol] | several | 6.2.1.3 | NC_010628_1_2510864_2509407 | -
fatty-acid-CoA ligase (octadecenoate transport via vectoral Co-A coupling) | ATP [cytosol] + CoA [cytosol] + H+ [extracellular space] + octadecenoate [extracellular space] → PPi [cytosol] + H+ [cytosol] + AMP [cytosol] + Octadecenoyl-CoA [cytosol] | several | 6.2.1.3 | NC_010628_1_2510864_2509407 | -
fatty-acid-CoA ligase (hexanoate transport via vectoral Co-A coupling) | ATP [cytosol] + CoA [cytosol] + H+ [extracellular space] + Hexanoate [extracellular space] → PPi [cytosol] + 2 H+ [cytosol] + AMP [cytosol] + Hexanoyl-CoA [cytosol] | several | 6.2.1.3 | NC_010628_1_2510864_2509407 | -
fatty-acid-CoA ligase (octanoate transport via vectoral Co-A coupling) | ATP [cytosol] + CoA [cytosol] + H+ [extracellular space] + octanoate [extracellular space] → PPi [cytosol] + 2 H+ [cytosol] + AMP [cytosol] + Octanoyl-CoA [cytosol] | several | 6.2.1.3 | NC_010628_1_2510864_2509407 | -
octanoyl-CoA ligase | ATP + CoA + octanoate → PPi + H+ + AMP + Octanoyl-CoA | cytosol | 6.2.1.3 | NC_010628_1_2510864_2509407 | -
fatty-acid--CoA ligase (octadecynoate) | ATP + CoA + octadecynoate → PPi + AMP + Octadecynoyl-CoA | cytosol | 6.2.1.3 | NC_010628_1_2510864_2509407 | -
acyl-coenzyme A ligase | ATP + CoA + ocdca → PPi + H+ + AMP + strcoa | cytosol | 6.2.1.3 | NC_010628_1_2510864_2509407 | -
acyl-coenzyme A ligase | ATP + CoA + ddca → PPi + H+ + AMP + Lauroyl-CoA | cytosol | 6.2.1.3 | NC_010628_1_2510864_2509407 | -
fatty-acid--CoA ligase (decanoate), peroxisomal | ATP + CoA + Decanoate → PPi + H+ + AMP + Decanoyl-CoA | cytosol | 6.2.1.3 | NC_010628_1_2510864_2509407 | -
fatty-acid--CoA ligase (Iso-C16:1) | ATP + CoA + Fatty acid (Iso-C16:1) ⇌ PPi + H+ + AMP + Iso-C16:1 CoA | cytosol | 6.2.1.3 | NC_010628_1_2510864_2509407 | -
fatty-acid--CoA ligase (anteiso-C17:1) | ATP + CoA + Fatty acid (Anteiso-C17:1) ⇌ PPi + H+ + AMP + Anteiso-C17:1 CoA | cytosol | 6.2.1.3 | NC_010628_1_2510864_2509407 | -
fatty-acid--CoA ligase (Iso-C17:1) | ATP + CoA + Fatty acid (Iso-C17:1) ⇌ PPi + H+ + AMP + Iso-C17:1 CoA | cytosol | 6.2.1.3 | NC_010628_1_2510864_2509407 | -
fatty-acid--CoA ligase (Iso-C14:0) | ATP + CoA + fa1 → PPi + AMP + Iso-C14:0 CoA | cytosol | 6.2.1.3 | NC_010628_1_2510864_2509407 | -
fatty-acid--CoA ligase (anteiso-C15:0) | ATP + CoA + fa4 → PPi + AMP + Anteiso-C15:0 CoA | cytosol | 6.2.1.3 | NC_010628_1_2510864_2509407 | -
fatty-acid--CoA ligase (Iso-C15:0) | ATP + CoA + fa3 → PPi + AMP + Iso-C15:0 CoA | cytosol | 6.2.1.3 | NC_010628_1_2510864_2509407 | -
fatty-acid--CoA ligase (Iso-C16:0) | ATP + CoA + fa6 → PPi + AMP + Iso-C16:0 CoA | cytosol | 6.2.1.3 | NC_010628_1_2510864_2509407 | -
fatty-acid--CoA ligase (Iso-C17:0) | ATP + CoA + fa11 → PPi + AMP + Iso-C17:0 CoA | cytosol | 6.2.1.3 | NC_010628_1_2510864_2509407 | -
acyl coa transferase (c18:1(c9)) | ATP + CoA + Oleate → PPi + H+ + AMP + cis-octadec-9-enoyl-coa | cytosol | 6.2.1.3 | NC_010628_1_2510864_2509407 | -